One subsystem of Model Exported from COBRA Toolbox (emilpaulitz/PCM), a genome-scale metabolic model of an organism or community that the file does not name: 7 reactions and 20 genes.

1. D-Fructose-1,6-bisphosphate 1-phosphohydrolase, EC 3.1.3.11
   H2O, water + Fructose 1,6-bisphosphate → Orthophosphate + 2 H+, proton + D-Fructose 6-phosphate  (chloroplast)
   Genes: LOC115698108 or lcl_NC_044378.1_prot_XP_030481141.1_676

2. D-glyceraldehyde-3-phosphate:NAD+ oxidoreductase (phosphorylating), EC 1.2.1.12, 1.2.1.59
   NAD+ + Orthophosphate + Glyceraldehyde 3-phosphate ⇌ NADH + H+, proton + 3-Phospho-D-glyceroyl phosphate  (chloroplast)
   Genes: LOC115705493 or lcl_NC_044371.1_prot_XP_030488692.1_2150

3. D-fructose-1,6-bisphosphate D-glyceraldehyde-3-phosphate-lyase (glycerone-phosphate-forming), EC 4.1.2.13
   Fructose 1,6-bisphosphate ⇌ 4 H+, proton + Dihydroxyacetone phosphate + Glyceraldehyde 3-phosphate  (chloroplast)
   Genes: LOC115712502 or LOC115724972 or lcl_NC_044373.1_prot_XP_030496648.1_117 or lcl_NC_044377.1_prot_XP_030510219.1_2338

4. ATP:3-phospho-D-glycerate 1-phosphotransferase, EC 2.7.2.3
   Adenosine 5-triphosphate + 3-Phosphoglycerate ⇌ Adenosine 5-diphosphate + 3-Phospho-D-glyceroyl phosphate  (chloroplast)

5. alpha-D-Glucose 6-phosphate ketol-isomerase, EC 5.3.1.9
   alpha-D-Glucose 6-phosphate ⇌ D-Fructose 6-phosphate  (chloroplast)
   Genes: LOC115709294 or LOC115711259 or lcl_NC_044370.1_prot_XP_030495459.1_2503

6. UDP-glucose:D-fructose-6-phosphate 2-alpha-D-glucosyltransferase, EC 2.4.1.14
   UDP-Glucose + D-Fructose 6-phosphate → Uridine diphosphate + H+, proton + Sucrose 6'-phosphate  (chloroplast)
   Genes: Potri.018G124700 or Potri.018G025100 or Potri.006G064300 or Potri.017G057800 or Potri.013G095500 or Potri.001G317600
   Note: Evidence and GPR from Uniprot or BRENDA

7. sucrose-6F-phosphate phosphohydrolase, EC 3.1.3.24
   H2O, water + Sucrose 6'-phosphate → Orthophosphate + 2 H+, proton + Sucrose  (chloroplast)
   Genes: Potri.006G199800 or Potri.008G013300 or Potri.016G066100
   Note: Evidence and GPR from Uniprot or BRENDA

Genes: LOC115698108, lcl_NC_044378.1_prot_XP_030481141.1_676, LOC115705493, lcl_NC_044371.1_prot_XP_030488692.1_2150, LOC115712502, LOC115724972, lcl_NC_044373.1_prot_XP_030496648.1_117, lcl_NC_044377.1_prot_XP_030510219.1_2338, LOC115709294, LOC115711259, lcl_NC_044370.1_prot_XP_030495459.1_2503, Potri.006G199800, Potri.008G013300, Potri.016G066100, Potri.018G124700, Potri.018G025100, Potri.006G064300, Potri.017G057800, Potri.013G095500, Potri.001G317600

Subsystem: MetaCyc:sucrose biosynthesis I (from photosynthesis)